Path2Models BMID000000142660: Tetracycline biosynthesis
Organism: Paenibacillus polymyxa M1
1 reaction and 4 genes.
The model assigns no subsystems; reactions are grouped by the KEGG pathway of their KEGG reaction, so a group may be only a fragment of its pathway. Arrows are two-way because the pipeline did not curate directions.

reaction | equation | compartment | EC | gene rule | PMID
MNXR358_i: Acetyl-CoA:carbon-dioxide ligase (ADP-forming) | H(+) + malonyl-CoA(5-) + ADP + phosphate <-> acetyl-CoA(4-) + ATP + bicarbonate | intracellular | 6.4.1.2 | PPM_1562 or PPM_1563 or PPM_3036 or PPM_3037 | -